Cardiolipin Biosynthesis CL(i-14:0/i-12:0/i-13:0/18:2(9Z,11Z)) (SMP0061773, PW062725)

Organism: Homo sapiens
Category: Disease

Steps:
1. NADH + Dihydroxyacetone phosphate + Hydrogen Ion => NAD + Glycerol 3-phosphate; enzyme: Glycerol-3-phosphate dehydrogenase [NAD(+)], cytoplasmic (GPD1)
2. Isotetradecanoyl-CoA + Glycerol 3-phosphate => Coenzyme A + LPA(i-14:0/0:0); enzyme: Glycerol-3-phosphate acyltransferase 1, mitochondrial (GPAM)
3. LPA(i-14:0/0:0) + Isododecanoyl-CoA => Coenzyme A + PA(i-14:0/i-12:0); enzyme: 1-acyl-sn-glycerol-3-phosphate acyltransferase epsilon (AGPAT5)
4. PA(i-14:0/i-12:0) + Cytidine triphosphate => CDP-DG(i-14:0/i-12:0) + Pyrophosphate; enzyme: Phosphatidate cytidylyltransferase 2 (CDS2); EC 2.7.7.41
5. CDP-DG(i-14:0/i-12:0) + Glycerol 3-phosphate => Cytidine monophosphate + PGP(i-14:0/i-12:0); enzyme: CDP-diacylglycerol--glycerol-3-phosphate 3-phosphatidyltransferase, mitochondrial (PGS1); EC 2.7.8.5
6. Water + PGP(i-14:0/i-12:0) => PG(i-14:0/i-12:0) + Phosphate; enzyme: Phosphatidylglycerophosphatase and protein-tyrosine phosphatase 1 (PTPMT1)
7. PG(i-14:0/i-12:0) + CDP-DG(i-13:0/18:2(9Z,11Z)) => Cytidine monophosphate + CL(i-14:0/i-12:0/i-13:0/18:2(9Z,11Z)); enzyme: Cardiolipin synthase (CRLS1)

Linked pathways:
Glycolysis via Dihydroxyacetone phosphate

Proteins:
Phosphatidate cytidylyltransferase 2 (CDS2, O95674); Cardiolipin synthase (CRLS1, Q9UJA2); CDP-diacylglycerol--glycerol-3-phosphate 3-phosphatidyltransferase, mitochondrial (PGS1, Q32NB8); Glycerol-3-phosphate acyltransferase 1, mitochondrial (GPAM, Q9HCL2); Glycerol-3-phosphate dehydrogenase [NAD(+)], cytoplasmic (GPD1, P21695); Phosphatidylglycerophosphatase and protein-tyrosine phosphatase 1 (PTPMT1, Q8WUK0); 1-acyl-sn-glycerol-3-phosphate acyltransferase epsilon (AGPAT5, Q9NUQ2)

Metabolites:
CDP-DG(i-13:0/18:2(9Z,11Z)); CDP-DG(i-14:0/i-12:0); CL(i-14:0/i-12:0/i-13:0/18:2(9Z,11Z)); Coenzyme A; Cytidine monophosphate; Cytidine triphosphate; Dihydroxyacetone phosphate; Glycerol 3-phosphate; Hydrogen Ion; Isododecanoyl-CoA; Isotetradecanoyl-CoA; LPA(i-14:0/0:0); NAD; NADH; PA(i-14:0/i-12:0); PG(i-14:0/i-12:0); PGP(i-14:0/i-12:0); Phosphate; Pyrophosphate; Water

Summary:
Cardiolipin (CL) is an important component of the inner mitochondrial membrane where it constitutes about 20% of the total lipid composition. It is essential for the optimal function of numerous enzymes that are involved in mitochondrial energy metabolism. (Wikipedia) Cardiolipin biosynthesis occurs mainly in the mitochondria, but there also exists an alternative synthesis route for CDP-diacylglycerol that takes place in the endoplasmic reticulum. This second route may supplement this pathway. All membrane-localized enzymes are coloured dark green in the image. First, dihydroxyacetone phosphate (or glycerone phosphate) from glycolysis is used by the cytosolic enzyme glycerol-3-phosphate dehydrogenase [NAD(+)] to synthesize sn-glycerol 3-phosphate. Second, the mitochondrial outer membrane enzyme glycerol-3-phosphate acyltransferase esterifies an acyl-group to the sn-1 position of sn-glycerol 3-phosphate to form 1-acyl-sn-glycerol 3-phosphate (lysophosphatidic acid or LPA). Third, the enzyme 1-acyl-sn-glycerol-3-phosphate acyltransferase converts LPA into phosphatidic acid (PA or 1,2-diacyl-sn-glycerol 3-phosphate) by esterifying an acyl-group to the sn-2 position of the glycerol backbone. PA is then transferred to the inner mitochondrial membrane to continue cardiolipin synthesis. Fourth, magnesium-dependent phosphatidate cytidylyltransferase catalyzes the conversion of PA into CDP-diacylglycerol. Fifth, CDP-diacylglycerol--glycerol-3-phosphate 3-phosphatidyltransferase synthesizes phosphatidylglycerophosphate (PGP). Sixth, phosphatidylglycerophosphatase and protein-tyrosine phosphatase dephosphorylates PGP to form phosphatidylglycerol (PG). Last, cardiolipin synthase catalyzes the synthesis of cardiolipin by transferring a phosphatidyl group from a second CDP-diacylglycerol to PG. It requires a divalent metal cation cofactor. Newly synthesized cardiolipins undergo remodeling, a process carried out by the enzyme tafazzin. A mutated tafazzin gene disrupts this post-synthetic remodeling and causes Barth syndrome (BTHS), an X-linked human disease (PMID: 16973164). BTHS patients seem to lack acyl specificity and consequently, many potential cardiolipin species can exist (PMID: 16226238).

References:
PMID 16678169, PMID 21173190, PMID 22409430, PMID 18238778, PMID 16460752, PMID 24549054, PMID 7772607, PMID 14702039, PMID 17974005